Reactions with no subsystem in an organism or community that the file does not name
Subsystem of NT5042 (franciscozorrilla/melanie_screen_GEMs), a genome-scale metabolic model of an organism or community that the file does not name. It holds 13 reactions and 8 genes.

- Acetaldehyde + H+ + Nicotinamide adenine dinucleotide phosphate - reduced → Ethanol + Nicotinamide adenine dinucleotide phosphate in the cytosol. Alcohol dehydrogenase (ethanol, NADP) (EC 1.1.1.71), encoded by NC_014334_2_1999.
- L-Homocysteine + L-Serine → H2O + L Cystathionine in the cytosol. Cystathionine b synthase, no gene assigned.
- H2O + L Cystathionine → 2-Oxobutanoate + L-Cysteine + Ammonium in the cytosol. Cystathionine g lyase, encoded by NC_014334_2_486.
- 2 Reduced glutathione + S-Sulfo-L-cysteine ⇌ L-Cysteine + Oxidized glutathione + H+ + Sulfite in the cytosol. SCYSSL, no gene assigned.
- 0.000215957 10-Formyltetrahydrofolate + 0.497466 L-Alanine + 0.000215957 S-Adenosyl-L-methionine + 0.286451 L-Arginine + 0.233442 L-Asparagine + 0.233442 L-Aspartate + 52.4155 ATP + 0.00504062 Calcium + 0.00504062 Chloride + 0.000557809 Coenzyme A + 9.68419e-05 Co2+ + 0.129292 CTP + 0.000686609 Cu2+ + 0.0886878 L-Cysteine + 0.0253397 DATP + 0.0261638 DCTP + 0.0261638 DGTP + 0.0253397 DTTP + 0.000215957 Flavin adenine dinucleotide oxidized + 0.00650293 Fe2+ + 0.00756142 Fe3+ + 0.254849 L-Glutamine + 0.254849 L-Glutamate + 0.59329 Glycine + 0.208303 GTP + 47.0666 H2O + 0.0917461 L-Histidine + 0.281354 L-Isoleucine + 0.189029 Potassium + 0.436303 L-Leucine + 0.332324 L-Lysine + 0.148832 L-Methionine + 0.00840103 Magnesium + 0.000215957 5,10-Methylenetetrahydrofolate + 0.000669178 Mn2+ + 9.68419e-05 Menaquinol 8 + 0.00177318 Nicotinamide adenine dinucleotide + 0.000432883 Nicotinamide adenine dinucleotide phosphate + 0.179414 L-Phenylalanine + 0.214074 L-Proline + 0.000215957 Pyridoxal 5'-phosphate + 0.000215957 Riboflavin + 0.208977 L-Serine + 0.004201 Sulfate + 0.000215957 5,6,7,8-Tetrahydrofolate + 0.000215957 Thiamine diphosphate + 0.245675 L-Threonine + 0.0550478 L-Tryptophan + 0.133541 L-Tyrosine + 0.0968419 Undecaprenyl-diphospho-N-acetylmuramoyl-(N-acetylglucosamine)-L-ala-D-glu-meso-2,6-diaminopimeloyl-D-ala-D-ala + 0.139553 UTP + 0.409798 L-Valine + 0.000330231 Zinc → 52.2462 ADP + 52.2462 H+ + 52.242 Phosphate + 0.749462 Diphosphate in the cytosol. Biomass reaction, no gene assigned.
- H+ + Nicotinamide adenine dinucleotide phosphate - reduced + Flavodoxin (oxidized) - obsolete → Nicotinamide adenine dinucleotide phosphate + Flavodoxin (reduced) - obsolete in the cytosol. Flavodoxin reductase (NADPH) (EC 1.19.1.1, 1.19.1.), encoded by NC_014334_2_960.
- Glutaredoxin (oxidized) + 2 Reduced glutathione → Glutaredoxin (reduced) + Oxidized glutathione in the cytosol. Glutaredoxin reductase (EC 1.8.4.2), no gene assigned.
- 5-Formamido-1-(5-phospho-D-ribosyl)imidazole-4-carboxamide → H2O + IMP in the cytosol. IMP cyclohydrolase (EC 3.5.4.10), encoded by NC_014334_2_1589.
- Coenzyme A + Nicotinamide adenine dinucleotide + 2R 2 Methyl 3 oxopropanoate → CO2 + Nicotinamide adenine dinucleotide - reduced + Propanoyl-CoA in the cytosol. Methylmalonate semialdehyde dehydrogenase, encoded by NC_014334_2_241.
- Nicotinate D-ribonucleotide + Diphosphate ⇌ H+ + Nicotinate + 5-Phospho-alpha-D-ribose 1-diphosphate in the cytosol. Nicotinate phosphoribosyltransferase, encoded by NC_014334_2_1644.
- Coenzyme A + Pyruvate + Ferredoxin (oxidized form 4:2) ⇌ Acetyl-CoA + CO2 + H+ + Ferredoxin (reduced form 4:2) in the cytosol. Pyruvate synthase, no gene assigned.
- Acetoacetyl-CoA + Acetyl-CoA + H2O → Coenzyme A + H+ + Hydroxymethylglutaryl CoA C27H39N7O20P3S in the cytosol. Hydroxymethylglutaryl CoA synthase (ir) (EC 2.3.3.10), encoded by NC_014334_2_1625.
- 2 H+ + 2 Nicotinamide adenine dinucleotide phosphate - reduced + Hydroxymethylglutaryl CoA C27H39N7O20P3S → Coenzyme A + 2 Nicotinamide adenine dinucleotide phosphate + R Mevalonate in the cytosol. Hydroxymethylglutaryl CoA reductase (ir) (EC 1.1.1.34), encoded by NC_014334_2_1626.

Genes: NC_014334_2_1999, NC_014334_2_486, NC_014334_2_960, NC_014334_2_1626, NC_014334_2_1625, NC_014334_2_1589, NC_014334_2_241, NC_014334_2_1644